One subsystem of AGORA2 Staphylococcus aureus A9719, a genome-scale metabolic model of Staphylococcus aureus A9719, version 2.01: 11 reactions and 12 genes.

1. 3-deoxy-D-arabino-heptulosonate 7-phosphate synthetase, EC 4.1.2.15
   D-Erythrose 4-phosphate + H2O + Phosphoenolpyruvate -> 2-Dehydro-3-deoxy-D-arabino-heptonate 7-phosphate + phosphate  (cytosol)
   Genes: SAMG_RS11190 and unknown genes

2. 3-dehydroquinate synthase, EC 4.2.3.4
   2-Dehydro-3-deoxy-D-arabino-heptonate 7-phosphate -> 3-Dehydroquinate + phosphate  (cytosol)
   Genes: SAMG_RS10980

3. 3-dehydroquinate dehydratase, irreversible, EC 4.2.1.10
   3-Dehydroquinate -> 3-Dehydroshikimate + H2O  (cytosol)
   Genes: SAMG_RS15225

4. shikimate dehydrogenase, EC 1.1.1.25
   3-Dehydroshikimate + H+ + NADPH <-> NADP+ + Shikimate  (cytosol)
   Genes: SAMG_RS08960

5. shikimate kinase, EC 2.7.1.71
   ATP + Shikimate -> ADP + H+ + Shikimate 5-phosphate  (cytosol)
   Genes: 553588.3.433_1.peg

6. 3-phosphoshikimate 1-carboxyvinyltransferase, EC 2.5.1.19
   Phosphoenolpyruvate + Shikimate 5-phosphate <-> 5-O-(1-Carboxyvinyl)-3-phosphoshikimate + phosphate  (cytosol)
   Genes: 553588.3.930_6.peg

7. chorismate synthase, EC 4.2.3.5
   5-O-(1-Carboxyvinyl)-3-phosphoshikimate -> chorismate + phosphate  (cytosol)
   Genes: 553588.3.932.peg

8. chorismate mutase, EC 5.4.99.5
   chorismate -> Prephenate  (cytosol)
   Genes: 553588.3.974_10.peg

9. L-arogenate:2-oxoglutarate aminotransferase, EC 2.6.1.57
   L-Arogenate + Oxaloacetate <-> L-aspartate + Prephenate  (cytosol)
   Genes: 553588.3.1369_21.peg or 553588.3.183_21.peg or 553588.3.1902_17.peg

10. prephenate dehydratase, EC 4.2.1.51
   H+ + Prephenate -> CO2 + H2O + keto-phenylpyruvate  (cytosol)
   Genes: 553588.3.1347_13.peg

11. Phenylalanine Transaminase, EC 2.6.1.1, 2.6.1.42, 2.6.1.5, 2.6.1.57, 2.6.1.58, 2.6.1.9
   2-Oxoglutarate + L-phenylalanine <-> L-glutamate + keto-phenylpyruvate  (cytosol)
   Genes: 553588.3.1369_21.peg or 553588.3.183_21.peg or 553588.3.1902_17.peg

Subsystem: Phenylalanine metabolism